pyruvate fermentation to acetate IV in Coprococcus eutactus ATCC 27759
Subsystem of Generated by homology with MetaCyc database (JunGeng/Microbiota-D3), a genome-scale metabolic model of Coprococcus eutactus ATCC 27759. It holds 3 reactions and 3 genes.

- acetate + ATP ⇌ acetyl phosphate + ADP in the system. acetate kinase (EC 2.7.2.1), encoded by NQ536_RS06680.
- acetyl-CoA + phosphate ⇌ acetyl phosphate + CoA in the system. phosphate acetyltransferase;phosphotransacetylase (EC 2.3.1.8), encoded by pta.
- acetyl-CoA + formate ⇌ CoA + pyruvate in the system. pyruvate formate-lyase;pyruvate formate lyase (EC 2.3.1.54), encoded by pflB.

Genes: NQ536_RS06680, pflB, pta